Path2Models BMID000000141511: Arachidonic acid metabolism
Organism: Lactococcus lactis subsp. cremoris (strain MG1363)
2 reactions and 1 gene.
The model assigns no subsystems; reactions are grouped by the KEGG pathway of their KEGG reaction, so a group may be only a fragment of its pathway. Arrows are two-way because the pipeline did not curate directions.

reaction | equation | compartment | EC | gene rule | PMID
Glutathione: 15-HPETE oxidoreductase | 15(S)-HPETE(1-) + 2 glutathione <=> glutathione disulfide(2-) + H2O + 15(S)-HETE(1-) | intracellular | 1.11.1.9 | llmg_1088 | -
Glutathione: 5-HPETE oxidoreductase | 2 glutathione + 5(S)-HPTE <=> glutathione disulfide(2-) + H2O + 5-hydroxy-6E,8Z,11Z,14Z-icosatetraenoate | intracellular | 1.11.1.9 | llmg_1088 | -